Pathway: Nitrogen cycle - Polaromonas sp. SP1
KEGG pathway pos01310
Organism: Polaromonas sp. SP1 (Prokaryotes > Bacteria > Betaproteobacteria > Polaromonas)
Projected from a reference pathway through KEGG orthologs, so not all of it need apply to this organism.
Class: Pathway map

[Assimilatory nitrate reduction, nitrate => ammonia (module M00531, complete in this genome)]
1. Nitrate => Nitrite. Nitrite + Acceptor + H2O <=> Nitrate + Reduced acceptor (R00798, EC 1.7.99.-). Catalysed by assimilatory nitrate reductase catalytic subunit: DT070_13675.
2. Nitrite => Ammonia. Ammonia + 3 NAD+ + 2 H2O <=> Nitrite + 3 NADH + 3 H+ (R00787, EC 1.7.1.4). Catalysed by nitrite reductase [NAD(P)H] small subunit: nirD (DT070_13680); nitrite reductase [NAD(P)H] large subunit: DT070_13685. Alternatively: Ammonia + 3 NADP+ + 2 H2O <=> Nitrite + 3 NADPH + 3 H+ (R00789, EC 1.7.1.4). Catalysed by nitrite reductase [NAD(P)H] small subunit: nirD; nitrite reductase [NAD(P)H] large subunit: DT070_13685.

[Modules complete in this genome]
Assimilatory nitrate reduction, nitrate => ammonia (M00531)
